One subsystem of AGORA2 Enterococcus faecalis UAA1180, a genome-scale metabolic model of Enterococcus faecalis UAA1180, version 2.01: 7 reactions and 7 genes.

1. 4-hydroxy-tetrahydrodipicolinate synthase
   L-Aspartate 4-semialdehyde + Pyruvate ⇌ 4-hydroxy-tetrahydrodipicolinate + Water + proton  (cytosol)
   Genes: 1158552.3.308.peg or 1158552.3.977.peg

2. 4-hydroxy-tetrahydrodipicolinate reductase
   4-hydroxy-tetrahydrodipicolinate + proton + Nicotinamide adenine dinucleotide - reduced ⇌ Water + Nicotinamide adenine dinucleotide + 2,3,4,5-Tetrahydrodipicolinate  (cytosol)
   Genes: 1158552.3.1277.peg

3. L,L-diaminopimelate aminotransferase (irreversible)
   L-glutamate + Water + proton + 2,3,4,5-Tetrahydrodipicolinate → LL-2,6-Diaminoheptanedioate + 2-Oxoglutarate  (cytosol)
   Genes: 1158552.3.925.peg

4. diaminopimelate epimerase, EC 5.1.1.7
   LL-2,6-Diaminoheptanedioate ⇌ meso-2,6-Diaminoheptanedioate  (cytosol)
   Genes: UA1_RS04355

5. Acetyl-L,L-diaminopimelate aminotransferase, EC 2.6.1.-
   2-Oxoglutarate + N6-Acetyl-LL-2,6-diaminoheptanedioate ⇌ N Acetyl L 2 amino 6 oxopimelate + L-glutamate  (cytosol)
   Genes: 1158552.3.926.peg

6. N-acetyl-L,L-diaminopimelate deacetylase irreversible
   Water + N6-Acetyl-LL-2,6-diaminoheptanedioate → LL-2,6-Diaminoheptanedioate + Acetate  (cytosol)
   Genes: 1158552.3.261_17.peg

7. lysine decarboxylase, EC 4.1.1.18
   proton + L-lysine → 1,5-Diaminopentane + Carbon dioxide  (cytosol)

Genes: 1158552.3.925.peg, 1158552.3.1277.peg, 1158552.3.308.peg, 1158552.3.977.peg, 1158552.3.926.peg, 1158552.3.261_17.peg, UA1_RS04355

Subsystem: Lysine metabolism